R_gnavus (DriesClose/Validation-PaRMMoSaHN): benzimidazolyl adenosylcobamide biosynthesis from adenosylcobinamide-GDP
Organism: an organism or community that the file does not name
6 reactions and 2 genes.

reaction | equation | compartment | EC | gene rule | PMID
Nicotinate-nucleotide:dimethylbenzimidazole phospho-D-ribosyltransferase | Nicotinate ribonucleotide + Dimethylbenzimidazole <=> H+ + Niacin + alpha-Ribazole 5'-phosphate | cytosol | 2.4.2.21 | BPNJPA_05180 | -
alpha-ribazole 5-phosphate phosphatase | H2O + alpha-Ribazole 5'-phosphate => Phosphate + alpha-Ribazole | cytosol | 3.1.3.73 | - | -
Adenosylcobalamin 5'-phosphate synthase | alpha-Ribazole + Adenosylcobinamide-GDP <=> H+ + GMP + Calomide | cytosol | 2.7.8.26 | BPNJPA_05185 | -
Nicotinate-nucleotide 5-hydroxybenzimidazole phosphoribosyltransferase | Nicotinate ribonucleotide + 5-hydroxybenzimidazole => H+ + Niacin + N1-(5-Phospho-alpha-D-ribosyl)-5-hydroxybenzimidazole | cytosol | 2.4.2.21 | BPNJPA_05180 | -
adenosylcobinamide-GDP ribazoletransferase | Adenosylcobinamide-GDP + N1-(5-Phospho-alpha-D-ribosyl)-5-hydroxybenzimidazole => H+ + GMP + Coalpha-[alpha-(5-hydroxybenzimidazolyl)]-Cobeta-adenosylcobamide 5'-phosphate | cytosol | 2.7.8.26 | BPNJPA_05185 | -
adenosylcobalamin/?-ribazole phosphatase | H2O + Coalpha-[alpha-(5-hydroxybenzimidazolyl)]-Cobeta-adenosylcobamide 5'-phosphate => Phosphate + Coalpha-[alpha-(5-hydroxybenzimidazolyl)]-Cobeta-adenosylcobamide | cytosol | 3.1.3.73 | - | -

Genes: BPNJPA_05180, BPNJPA_05185